Transport, Outer Membrane in an organism or community that the file does not name
Subsystem of R. opacus model A (LBLQMM/RhodococcusGSM), a genome-scale metabolic model of an organism or community that the file does not name. It holds 19 reactions and 3 genes.
The model file names no subsystems; reactions are grouped by the subsystem or pathway that their identifiers have in BiGG, VMH, KEGG or MetaCyc, so a group may be only a fragment of its pathway.

1. 1,4-alpha-D-glucan transport via diffusion (extracellular to periplasm) irreversible, EC 2.4.1.161
   1,4-alpha-D-glucan [extracellular space] => 1,4-alpha-D-glucan [periplasm]

2. DHCINM transport via diffusion  extracellular to periplasm
   3,4-Dihydroxy-trans-cinnamate [extracellular space] <=> 3,4-Dihydroxy-trans-cinnamate [periplasm]

3. 3-methylbutanoic acid transport via diffusion (extracellular to periplasm)
   3-Methylbutanoic acid [extracellular space] <=> 3-Methylbutanoic acid [periplasm]

4. 4-Hydroxybenzoate transport (extracellular)
   4-Hydroxybenzoate [extracellular space] <=> 4-Hydroxybenzoate [periplasm]

5. Arsenate transporter (extracellular to periplasm)
   Arsenate [extracellular space] <=> Arsenate [periplasm]

6. Benzoate transport via diffusion (extracellular to periplasm)
   Benzoate [extracellular space] <=> Benzoate [periplasm]

7. Conyferyl alcohol transport via diffusion  extracellular to periplasm
   Coniferol [extracellular space] <=> Coniferol [periplasm]

8. Deoxyuridine transport via diffusion (extracellular to periplasm)
   Deoxyuridine [extracellular space] <=> Deoxyuridine [periplasm]

9. Ferric-dicitrate transport via ton system (extracellular)
   Fe(III)dicitrate [extracellular space] + H+ [periplasm] => H+ [cytosol] + Fe(III)dicitrate [periplasm]
   Genes: WP_005246002.1

10. Ferric 2,3-dihydroxybenzoylserine transport via ton system (extracellular)
   Ferric 2,3-dihydroxybenzoylserine [extracellular space] + H+ [periplasm] => H+ [cytosol] + Ferric 2,3-dihydroxybenzoylserine [periplasm]
   Genes: WP_005246002.1

11. Fe-enterobactin transport via ton system (extracellular)
   Fe-enterobactin [extracellular space] + H+ [periplasm] => H+ [cytosol] + Fe-enterobactin [periplasm]
   Genes: WP_005246002.1 or (WP_005246002.1 and WP_037180488.1)

12. Bicarbonate transport via diffusion (extracellular to periplasm)
   Bicarbonate [extracellular space] <=> Bicarbonate [periplasm]

13. 4-hydroxyphenylacetate transport via diffusion (extracellular to periplasm)
   4-Hydroxyphenylacetate [extracellular space] <=> 4-Hydroxyphenylacetate [periplasm]
   Genes: WP_025432619.1

14. Maltohexaose transport via diffusion (extracellular to periplasm) irreversible
   Maltohexaose [extracellular space] => Maltohexaose [periplasm]

15. MaltoseMaltotriose transport via diffusion (extracellular to periplasm) irreversible
   Maltose [extracellular space] => Maltose [periplasm]

16. Xylt1
   M-Xylene [extracellular space] <=> M-Xylene [periplasm]

17. Protoheme transport irreversible out via diffusion (periplasm to extracellular)
   Protoheme [periplasm] => Protoheme [extracellular space]

18. P Xylt1
   P-methyltoluene [extracellular space] <=> P-methyltoluene [periplasm]

19. Salmochelin S4 Fe III transport via ton system extracellular
   H+ [periplasm] + Salmochelin-S4-Fe-III [extracellular space] => H+ [cytosol] + Salmochelin-S4-Fe-III [periplasm]
   Genes: WP_005246002.1 or WP_037180488.1 or (WP_005246002.1 and WP_037180488.1)

Genes: WP_005246002.1, WP_037180488.1, WP_025432619.1